Biosynthesis of cofactors - Haliangium ochraceum (part 2 of 2)
KEGG pathway hoh01240
Organism: Haliangium ochraceum (Prokaryotes > Bacteria > Myxococcota > Haliangium)
Projected from a reference pathway through KEGG orthologs, so not all of it need apply to this organism.

Menaquinone biosynthesis, chorismate (+ polyprenyl-PP) => menaquinol (module M00116, partly present):
5) 2-Succinylbenzoate => 2-Succinylbenzoyl-CoA. ATP + 2-Succinylbenzoate + CoA <=> AMP + Diphosphate + 2-Succinylbenzoyl-CoA (R04030, EC 6.2.1.26). Catalysed by o-succinylbenzoate---CoA ligase: Hoch_5720.
6) 2-Succinylbenzoyl-CoA => 1,4-Dihydroxy-2-naphthoyl-CoA. 2-Succinylbenzoyl-CoA <=> 1,4-Dihydroxy-2-naphthoyl-CoA + H2O (R07263, EC 4.1.3.36). Catalysed by naphthoate synthase: Hoch_6464.
7) 1,4-Dihydroxy-2-naphthoyl-CoA => 1,4-Dihydroxy-2-naphthoate. Reaction R07262. No gene is listed for this step.
8) 1,4-Dihydroxy-2-naphthoate + all-trans-Polyprenyl diphosphate => Demethylmenaquinol. all-trans-Polyprenyl diphosphate + 1,4-Dihydroxy-2-naphthoate <=> Demethylmenaquinol + Diphosphate + CO2 (R10757, EC 2.5.1.74). Catalysed by 1,4-dihydroxy-2-naphthoate polyprenyltransferase: Hoch_5718.
9) Demethylmenaquinol => Menaquinol. Demethylmenaquinol + S-Adenosyl-L-methionine <=> Menaquinol + S-Adenosyl-L-homocysteine (R09736, EC 2.1.1.163). Catalysed by demethylmenaquinone methyltransferase / 2-methoxy-6-polyprenyl-1,4-benzoquinol methylase: Hoch_5715.

De novo pyrimidine biosynthesis, glutamine (+ PRPP) => UMP (module M00051, partly present):
1) L-Glutamine => Carbamoyl phosphate. 2 ATP + L-Glutamine + HCO3- + H2O <=> 2 ADP + Orthophosphate + L-Glutamate + Carbamoyl phosphate (R00575, EC 6.3.5.5). Catalysed by carbamoyl-phosphate synthase large subunit: Hoch_4206; carbamoyl-phosphate synthase small subunit: Hoch_3947.
2) Carbamoyl phosphate => N-Carbamoyl-L-aspartate. Carbamoyl phosphate + L-Aspartate <=> Orthophosphate + N-Carbamoyl-L-aspartate (R01397, EC 2.1.3.2). Catalysed by aspartate carbamoyltransferase catalytic subunit: Hoch_5324.
3) N-Carbamoyl-L-aspartate => (S)-Dihydroorotate. (S)-Dihydroorotate + H2O <=> N-Carbamoyl-L-aspartate (R01993, EC 3.5.2.3). Catalysed by dihydroorotase: Hoch_3948.
4) (S)-Dihydroorotate => Orotate. (S)-Dihydroorotate + Quinone <=> Orotate + Hydroquinone (R01868, EC 1.3.5.2). Catalysed by dihydroorotate dehydrogenase: Hoch_0509.
5) Orotate + 5-Phospho-alpha-D-ribose 1-diphosphate => Orotidine 5'-phosphate. Orotidine 5'-phosphate + Diphosphate <=> Orotate + 5-Phospho-alpha-D-ribose 1-diphosphate (R01870, EC 2.4.2.10). Catalysed by orotate phosphoribosyltransferase: Hoch_3734, Hoch_5105.
6) Orotidine 5'-phosphate => UMP. Orotidine 5'-phosphate <=> UMP + CO2 (R00965, EC 4.1.1.23). Catalysed by orotidine-5'-phosphate decarboxylase: Hoch_3861.

Thiamine biosynthesis, prokaryotes, AIR (+ DXP/glycine) => TMP/TPP (module M00895, partly present):
1) Sulfur-carrier protein => Adenylyl-[sulfur-carrier protein]. Reaction R07459. No gene is listed for this step.
2) Adenylyl-[sulfur-carrier protein] => Thiocarboxy-[sulfur-carrier protein]. [Enzyme]-S-sulfanylcysteine + Adenylyl-[sulfur-carrier protein] + Reduced acceptor <=> AMP + Thiocarboxy-[sulfur-carrier protein] + [Enzyme]-cysteine + Acceptor (R07461, EC 2.8.1.4). Catalysed by tRNA uracil 4-sulfurtransferase: Hoch_2546.
3) New starting compound: Glycine => Iminoglycine. Glycine + Oxygen <=> Iminoglycine + Hydrogen peroxide (R07463, EC 1.4.3.19). Catalysed by glycine oxidase: Hoch_1370.
4) 1-Deoxy-D-xylulose 5-phosphate + Iminoglycine + Thiocarboxy-[sulfur-carrier protein] => 2-[(2R,5Z)-2-Carboxy-4-methylthiazol-5(2H)-ylidene]ethyl phosphate. 1-Deoxy-D-xylulose 5-phosphate + Iminoglycine + Thiocarboxy-[sulfur-carrier protein] <=> 2-[(2R,5Z)-2-Carboxy-4-methylthiazol-5(2H)-ylidene]ethyl phosphate + Sulfur-carrier protein + 2 H2O (R10247, EC 2.8.1.10). Catalysed by thiazole synthase: Hoch_4104.
5) 2-[(2R,5Z)-2-Carboxy-4-methylthiazol-5(2H)-ylidene]ethyl phosphate => 2-(2-Carboxy-4-methylthiazol-5-yl)ethyl phosphate. Reaction R09977. No gene is listed for this step.
6) New starting compound: Aminoimidazole ribotide => 4-Amino-2-methyl-5-(phosphooxymethyl)pyrimidine. Aminoimidazole ribotide + S-Adenosyl-L-methionine <=> 4-Amino-2-methyl-5-(phosphooxymethyl)pyrimidine + 5'-Deoxyadenosine + L-Methionine + Formate + CO (R03472, EC 4.1.99.17). Catalysed by phosphomethylpyrimidine synthase: Hoch_5222.
7) 4-Amino-2-methyl-5-(phosphooxymethyl)pyrimidine => 4-Amino-5-hydroxymethyl-2-methylpyrimidine diphosphate. ATP + 4-Amino-2-methyl-5-(phosphooxymethyl)pyrimidine <=> ADP + 4-Amino-5-hydroxymethyl-2-methylpyrimidine diphosphate (R04509, EC 2.7.4.7). Catalysed by hydroxymethylpyrimidine/phosphomethylpyrimidine kinase: Hoch_2426.
8) 4-Amino-5-hydroxymethyl-2-methylpyrimidine diphosphate + 2-(2-Carboxy-4-methylthiazol-5-yl)ethyl phosphate => Thiamin monophosphate. 4-Amino-5-hydroxymethyl-2-methylpyrimidine diphosphate + 2-(2-Carboxy-4-methylthiazol-5-yl)ethyl phosphate <=> Thiamin monophosphate + Diphosphate + CO2 (R10712, EC 2.5.1.3). Catalysed by thiamine-phosphate pyrophosphorylase: Hoch_0014, Hoch_4105.
9) Thiamin monophosphate => Thiamin diphosphate. Reaction R00617. No gene is listed for this step.

Pyridoxal phosphate biosynthesis, erythrose-4P => pyridoxal-P (module M00124, partly present):
1) D-Erythrose 4-phosphate <=> 4-Phospho-D-erythronate. Reaction R01825. No gene is listed for this step.
2) 4-Phospho-D-erythronate <=> 2-Oxo-3-hydroxy-4-phosphobutanoate. Reaction R04210. No gene is listed for this step.
3) 2-Oxo-3-hydroxy-4-phosphobutanoate <=> O-Phospho-4-hydroxy-L-threonine. O-Phospho-4-hydroxy-L-threonine + 2-Oxoglutarate <=> 2-Oxo-3-hydroxy-4-phosphobutanoate + L-Glutamate (R05085, EC 2.6.1.52). Catalysed by phosphoserine aminotransferase: Hoch_0122.
4) O-Phospho-4-hydroxy-L-threonine => 2-Amino-3-oxo-4-phosphonooxybutyrate. O-Phospho-4-hydroxy-L-threonine + NAD+ <=> 2-Amino-3-oxo-4-phosphonooxybutyrate + NADH + H+ (R05681, EC 1.1.1.262). Catalysed by 4-hydroxythreonine-4-phosphate dehydrogenase: Hoch_6454.
5) 2-Amino-3-oxo-4-phosphonooxybutyrate => 3-Amino-2-oxopropyl phosphate. 2-Amino-3-oxo-4-phosphonooxybutyrate <=> 3-Amino-2-oxopropyl phosphate + CO2 (R07406, EC 1.1.1.262). Catalysed by 4-hydroxythreonine-4-phosphate dehydrogenase: Hoch_6454.
6) 3-Amino-2-oxopropyl phosphate => Pyridoxine phosphate. 3-Amino-2-oxopropyl phosphate + 1-Deoxy-D-xylulose 5-phosphate <=> Pyridoxine phosphate + Orthophosphate + 2 H2O (R05838, EC 2.6.99.2). Catalysed by pyridoxine 5-phosphate synthase: Hoch_3259.
7) Pyridoxine phosphate => Pyridoxal phosphate. Pyridoxine phosphate + Oxygen <=> Hydrogen peroxide + Pyridoxal phosphate (R00278, EC 1.4.3.5). Catalysed by pyridoxamine 5'-phosphate oxidase: Hoch_3489.

NAD biosynthesis, tryptophan => quinolinate => NAD (module M00912, partly present):
1) L-Tryptophan => L-Formylkynurenine. L-Tryptophan + Oxygen <=> L-Formylkynurenine (R00678, EC 1.13.11.11). Catalysed by tryptophan 2,3-dioxygenase: Hoch_0225.
2) L-Formylkynurenine => L-Kynurenine. Reaction R01959. No gene is listed for this step.
3) L-Kynurenine => 3-Hydroxy-L-kynurenine. Reaction R01960. No gene is listed for this step.
4) 3-Hydroxy-L-kynurenine => 3-Hydroxyanthranilate. 3-Hydroxy-L-kynurenine + H2O <=> 3-Hydroxyanthranilate + L-Alanine (R02668, EC 3.7.1.3). Catalysed by kynureninase: Hoch_3941, Hoch_5365.
5) 3-Hydroxyanthranilate => 2-Amino-3-carboxymuconate semialdehyde. Reaction R02665. No gene is listed for this step.
6) 2-Amino-3-carboxymuconate semialdehyde => Quinolinate. Quinolinate + H2O <=> 2-Amino-3-carboxymuconate semialdehyde (R04293). Non-enzymatic.
7) Quinolinate => Nicotinate D-ribonucleotide. Reaction R03348 (Hoch_6033), as in step 3 of module M00115.
8) Nicotinate D-ribonucleotide => Deamino-NAD+. Reaction R03005 (Hoch_3718), as in step 4 of module M00115.
9) Deamino-NAD+ => NAD+. Reaction R00257 (Hoch_3633), as in step 5 of module M00115.

Pantothenate biosynthesis, valine/L-aspartate => pantothenate (module M00119, partly present):
1) L-Valine <=> 3-Methyl-2-oxobutanoic acid. L-Valine + 2-Oxoglutarate <=> 3-Methyl-2-oxobutanoic acid + L-Glutamate (R01214, EC 2.6.1.42). Catalysed by branched-chain amino acid aminotransferase: Hoch_1085, Hoch_3033, Hoch_3367, Hoch_6151, Hoch_6535.
2) 3-Methyl-2-oxobutanoic acid => 2-Dehydropantoate. 5,10-Methylenetetrahydrofolate + 3-Methyl-2-oxobutanoic acid + H2O <=> Tetrahydrofolate + 2-Dehydropantoate (R01226, EC 2.1.2.11). Catalysed by 3-methyl-2-oxobutanoate hydroxymethyltransferase: Hoch_2431.
3) 2-Dehydropantoate => (R)-Pantoate. (R)-Pantoate + NADP+ <=> 2-Dehydropantoate + NADPH + H+ (R02472, EC 1.1.1.169). Catalysed by 2-dehydropantoate 2-reductase: Hoch_6340.
4) New starting compound: L-Aspartate => beta-Alanine. Reaction R00489. No gene is listed for this step.
5) (R)-Pantoate + beta-Alanine => Pantothenate. ATP + (R)-Pantoate + beta-Alanine <=> AMP + Diphosphate + Pantothenate (R02473, EC 6.3.2.1). Catalysed by pantoate--beta-alanine ligase: Hoch_2430.

C1-unit interconversion, prokaryotes (module M00140, partly present):
1) Tetrahydrofolate => 5,10-Methylenetetrahydrofolate. 5,10-Methylenetetrahydrofolate + Glycine + H2O <=> Tetrahydrofolate + L-Serine (R00945, EC 2.1.2.1). Catalysed by glycine hydroxymethyltransferase: Hoch_3769.
2) 5,10-Methylenetetrahydrofolate <=> 5,10-Methenyltetrahydrofolate. 5,10-Methylenetetrahydrofolate + NADP+ <=> 5,10-Methenyltetrahydrofolate + NADPH (R01220, EC 1.5.1.5). Catalysed by methylenetetrahydrofolate dehydrogenase (NADP+) / methenyltetrahydrofolate cyclohydrolase: Hoch_3221.
3) 5,10-Methenyltetrahydrofolate <=> 10-Formyltetrahydrofolate. 5,10-Methenyltetrahydrofolate + H2O <=> 10-Formyltetrahydrofolate + H+ (R01655, EC 3.5.4.9). Catalysed by methylenetetrahydrofolate dehydrogenase (NADP+) / methenyltetrahydrofolate cyclohydrolase: Hoch_3221.
4) 10-Formyltetrahydrofolate => Tetrahydrofolate. Reaction R00943. No gene is listed for this step.

F420 biosynthesis, archaea (module M00378, partly present):
1) 5-Amino-6-(1-D-ribitylamino)uracil => 5-Amino-5-(4-hydroxybenzyl)-6-(D-ribitylimino)-5,6-dihydrouracil. Reaction R12161. No gene is listed for this step.
2) 5-Amino-5-(4-hydroxybenzyl)-6-(D-ribitylimino)-5,6-dihydrouracil => 7,8-Didemethyl-8-hydroxy-5-deazariboflavin. Reaction R12162. No gene is listed for this step.
3) New starting compound: (2S)-2-Phospholactate => (2S)-Lactyl-2-diphospho-5'-guanosine. Reaction R09397. No gene is listed for this step.
4) (2S)-Lactyl-2-diphospho-5'-guanosine + 7,8-Didemethyl-8-hydroxy-5-deazariboflavin => Coenzyme F420-0. 7,8-Didemethyl-8-hydroxy-5-deazariboflavin + (2S)-Lactyl-2-diphospho-5'-guanosine <=> Coenzyme F420-0 + GMP (R09398, EC 2.7.8.28). Catalysed by LPPG:FO 2-phospho-L-lactate transferase: Hoch_0060.
5) Coenzyme F420-0 => Coenzyme F420-1. Coenzyme F420-0 + GTP + L-Glutamate <=> Coenzyme F420-1 + GDP + Orthophosphate (R09399, EC 6.3.2.31). Catalysed by coenzyme F420-0:L-glutamate ligase / coenzyme F420-1:gamma-L-glutamate ligase: Hoch_0061.
6) Coenzyme F420-1 => Coenzyme F420. Coenzyme F420-1 + GTP + L-Glutamate <=> Coenzyme F420 + GDP + Orthophosphate (R09400, EC 6.3.2.34). Catalysed by coenzyme F420-0:L-glutamate ligase / coenzyme F420-1:gamma-L-glutamate ligase: Hoch_0061.

Further reactions:
- Uroporphyrinogen III => Precorrin 2. 2 S-Adenosyl-L-methionine + Uroporphyrinogen III <=> 2 S-Adenosyl-L-homocysteine + Precorrin 2 (R03194, EC 2.1.1.107). Catalysed by uroporphyrinogen III methyltransferase / synthase: Hoch_3452.
- Sirohydrochlorin => Cobalt-sirohydrochlorin. Sirohydrochlorin + Cobalt ion <=> Cobalt-sirohydrochlorin + 2 H+ (R05807, EC 4.99.1.3). Catalysed by sirohydrochlorin cobaltochelatase: Hoch_5277.
- 2-Methoxy-6-all-trans-polyprenyl-1,4-benzoquinol => 5-Methoxy-2-methyl-3-(all-trans-polyprenyl)benzene-1,4-diol. S-Adenosyl-L-methionine + 2-Methoxy-6-all-trans-polyprenyl-1,4-benzoquinol <=> S-Adenosyl-L-homocysteine + 5-Methoxy-2-methyl-3-(all-trans-polyprenyl)benzene-1,4-diol (R09737, EC 2.1.1.201). Catalysed by demethylmenaquinone methyltransferase / 2-methoxy-6-polyprenyl-1,4-benzoquinol methylase: Hoch_5715.
- Cob(II)yrinate a,c diamide => Adenosyl cobyrinate a,c diamide. 2 ATP + 2 Cob(II)yrinate a,c diamide + [Reduced NADPH---hemoprotein reductase] <=> 2 Triphosphate + 2 Adenosyl cobyrinate a,c diamide + [Oxidized NADPH---hemoprotein reductase] (R12184, EC 2.5.1.17). Catalysed by cob(I)alamin adenosyltransferase: Hoch_0507.
- Dimethylbenzimidazole => N1-(5-Phospho-alpha-D-ribosyl)-5,6-dimethylbenzimidazole. Nicotinate D-ribonucleotide + Dimethylbenzimidazole <=> Nicotinate + N1-(5-Phospho-alpha-D-ribosyl)-5,6-dimethylbenzimidazole + H+ (R04148, EC 2.4.2.21). Catalysed by nicotinate-nucleotide--dimethylbenzimidazole phosphoribosyltransferase: Hoch_5267.
- Adenosine-GDP-cobinamide + alpha-Ribazole => Cobamide coenzyme. Cobamide coenzyme + GMP <=> Adenosine-GDP-cobinamide + alpha-Ribazole (R05223, EC 2.7.8.26). Catalysed by adenosylcobinamide-GDP ribazoletransferase: Hoch_2728.
- Coproporphyrin III => Fe-coproporphyrin III. Fe-coproporphyrin III + 2 H+ <=> Coproporphyrin III + Fe2+ (R11329, EC 4.99.1.9). Catalysed by protoporphyrin/coproporphyrin ferrochelatase: Hoch_5683.
- D-Mannose 1-phosphate => GDP-mannose. GTP + D-Mannose 1-phosphate <=> Diphosphate + GDP-mannose (R00885, EC 2.7.7.13). Catalysed by mannose-1-phosphate guanylyltransferase: Hoch_6775.
- D-Glucose 1-phosphate => UDP-glucose. UTP + D-Glucose 1-phosphate <=> Diphosphate + UDP-glucose (R00289, EC 2.7.7.9). Catalysed by UTP--glucose-1-phosphate uridylyltransferase: Hoch_5550.
- UDP-glucose => UDP-glucuronate. UDP-glucose + H2O + 2 NAD+ <=> UDP-glucuronate + 2 NADH + 2 H+ (R00286, EC 1.1.1.22). Catalysed by UDPglucose 6-dehydrogenase: Hoch_6075.
- L-Gulonate => L-Gulono-1,4-lactone. L-Gulono-1,4-lactone + H2O <=> L-Gulonate (R02933, EC 3.1.1.17). Catalysed by gluconolactonase: Hoch_5570.
- 8-Amino-7-(carboxyamino)nonanoate => Dethiobiotin. 8-Amino-7-(carboxyamino)nonanoate + ATP <=> Dethiobiotin + ADP + Orthophosphate (R12934, EC 6.3.3.3). Catalysed by dethiobiotin synthetase: Hoch_6892.
- Chorismate => 4-Amino-4-deoxychorismate. Chorismate + L-Glutamine <=> 4-Amino-4-deoxychorismate + L-Glutamate (R01716, EC 2.6.1.85). Catalysed by para-aminobenzoate synthetase: Hoch_1366.
- Phylloquinone => Phylloquinol. Phylloquinone + NADH + H+ <=> Phylloquinol + NAD+ (R03816, EC 1.6.5.2). Catalysed by NAD(P)H dehydrogenase (quinone): Hoch_2640; NAD(P)H dehydrogenase (quinone): Hoch_3036.
- Heme => Heme O. Heme + H2O + trans,trans-Farnesyl diphosphate <=> Heme O + Diphosphate (R07411, EC 2.5.1.141). Catalysed by heme o synthase: Hoch_0503.
- Heme O => Heme A. Heme O + H2O + 2 Acceptor <=> Heme A + 2 Reduced acceptor (R07412, EC 1.17.99.9). Catalysed by heme a synthase: Hoch_2479.
- GTP => 7,8-Dihydroneopterin 3'-triphosphate. GTP + H2O <=> 7,8-Dihydroneopterin 3'-triphosphate + Formate (R00424, EC 3.5.4.16). Catalysed by GTP cyclohydrolase IA: Hoch_6562.
- 7,8-Dihydroneopterin 3'-triphosphate => 6-Pyruvoyltetrahydropterin. 7,8-Dihydroneopterin 3'-triphosphate <=> 6-Pyruvoyltetrahydropterin + Triphosphate (R04286, EC 4.2.3.12). Catalysed by 6-pyruvoyltetrahydropterin/6-carboxytetrahydropterin synthase: Hoch_3503, Hoch_5497.
- 4-Methyl-5-(2-phosphooxyethyl)thiazole + 4-Amino-5-hydroxymethyl-2-methylpyrimidine diphosphate => Thiamin monophosphate. 4-Amino-5-hydroxymethyl-2-methylpyrimidine diphosphate + 4-Methyl-5-(2-phosphooxyethyl)thiazole <=> Diphosphate + Thiamin monophosphate (R03223, EC 2.5.1.3). Catalysed by thiamine-phosphate pyrophosphorylase: Hoch_0014, Hoch_4105.
- Menaquinone => Menaquinol. Menaquinone + H+ + NADH <=> Menaquinol + NAD+ (R02964, EC 1.6.5.2). Catalysed by NAD(P)H dehydrogenase (quinone): Hoch_2640; NAD(P)H dehydrogenase (quinone): Hoch_3036.
- NAD+ => NADP+. ATP + NAD+ <=> ADP + NADP+ (R00104, EC 2.7.1.23). Catalysed by NAD+ kinase: Hoch_2471.
- Dihydrofolate <=> Folate. Dihydrofolate + NAD+ <=> Folate + NADH + H+ (R02235, EC 1.5.1.3). Catalysed by dihydrofolate reductase: Hoch_5413.
- Folate => Tetrahydrofolate. Tetrahydrofolate + 2 NAD+ <=> Folate + 2 NADH + 2 H+ (R00937, EC 1.5.1.3). Catalysed by dihydrofolate reductase: Hoch_5413.
- Tetrahydrofolate <=> THF-L-glutamate. ATP + Tetrahydrofolate + L-Glutamate <=> ADP + Orthophosphate + THF-L-glutamate (R00942, EC 6.3.2.17). Catalysed by dihydrofolate synthase / folylpolyglutamate synthase: Hoch_3755.
- Folate => Tetrahydrofolate. Tetrahydrofolate + 2 NADP+ <=> Folate + 2 NADPH + 2 H+ (R00940, EC 1.5.1.3). Catalysed by dihydrofolate reductase: Hoch_5413.
- Dihydrofolate <=> Folate. Dihydrofolate + NADP+ <=> Folate + NADPH + H+ (R02236, EC 1.5.1.3). Catalysed by dihydrofolate reductase: Hoch_5413.
- 4-Amino-5-hydroxymethyl-2-methylpyrimidine => 4-Amino-2-methyl-5-(phosphooxymethyl)pyrimidine. ATP + 4-Amino-5-hydroxymethyl-2-methylpyrimidine <=> ADP + 4-Amino-2-methyl-5-(phosphooxymethyl)pyrimidine (R03471, EC 2.7.1.49). Catalysed by hydroxymethylpyrimidine/phosphomethylpyrimidine kinase: Hoch_2426.
- Enzyme N6-(dihydrolipoyl)lysine <=> Enzyme N6-(lipoyl)lysine. Enzyme N6-(dihydrolipoyl)lysine + NAD+ <=> Enzyme N6-(lipoyl)lysine + NADH + H+ (R07618, EC 1.8.1.4). Catalysed by dihydrolipoyl dehydrogenase: Hoch_0240, Hoch_3234, Hoch_3705, Hoch_4996.
- L-Methionine => S-Adenosyl-L-methionine. Orthophosphate + Diphosphate + S-Adenosyl-L-methionine <=> ATP + L-Methionine + H2O (R00177, EC 2.5.1.6). Catalysed by S-adenosylmethionine synthetase: Hoch_4271.
- Nicotinate => Nicotinate D-ribonucleotide. Nicotinate D-ribonucleotide + Diphosphate + ADP + Orthophosphate <=> Nicotinate + 5-Phospho-alpha-D-ribose 1-diphosphate + ATP + H2O + H+ (R01724, EC 6.3.4.21). Catalysed by nicotinate phosphoribosyltransferase: Hoch_5746.
- Cob(I)alamin => Cobamide coenzyme. ATP + Cob(I)alamin <=> Triphosphate + Cobamide coenzyme (R01492, EC 2.5.1.17). Catalysed by cob(I)alamin adenosyltransferase: Hoch_0507.
- 3-(4-Hydroxyphenyl)pyruvate => Homogentisate. 3-(4-Hydroxyphenyl)pyruvate + Oxygen <=> Homogentisate + CO2 (R02521, EC 1.13.11.27). Catalysed by 4-hydroxyphenylpyruvate dioxygenase: Hoch_6297, Hoch_6553.
- L-Cysteine => [Enzyme]-S-sulfanylcysteine. [Enzyme]-cysteine + L-Cysteine <=> [Enzyme]-S-sulfanylcysteine + L-Alanine (R07460, EC 2.8.1.7). Catalysed by cysteine desulfurase: Hoch_2190, Hoch_2547, Hoch_3724.
- 7,8-Dihydrobiopterin => Tetrahydrobiopterin. Tetrahydrobiopterin + NADP+ <=> 7,8-Dihydrobiopterin + NADPH + H+ (R11765, EC 1.5.1.3). Catalysed by dihydrofolate reductase: Hoch_5413.
- THF-polyglutamate <=> THF-polyglutamate. ATP + THF-polyglutamate(n) + L-Glutamate <=> ADP + Orthophosphate + THF-polyglutamate(n+1) (R04241, EC 6.3.2.17). Catalysed by dihydrofolate synthase / folylpolyglutamate synthase: Hoch_3755.

Modules complete in this genome:
- Tetrahydrofolate biosynthesis, GTP => THF (M00126)
- Adenine ribonucleotide biosynthesis, IMP => ADP,ATP (M00049)
- Pyrimidine ribonucleotide biosynthesis, UMP => UDP/UTP,CDP/CTP (M00052)
- NAD biosynthesis, aspartate => quinolinate => NAD (M00115)
- Glutathione biosynthesis, glutamate => glutathione (M00118)
- Coenzyme A biosynthesis, pantothenate => CoA (M00120)
- Heme biosynthesis, plants and bacteria, glutamate => heme (M00121)
- Biotin biosynthesis, pimeloyl-ACP/CoA => biotin (M00123)
- Lipoic acid biosynthesis, plants and bacteria, octanoyl-ACP => dihydrolipoyl-E2/H (M00881)
- Molybdenum cofactor biosynthesis, GTP => molybdenum cofactor (M00880)
